Valine, leucine, and isoleucine metabolism in an organism or community that the file does not name
Subsystem of W298_S161.asm1 (Gibbons-Lab/2023_cdiff_venturelli), a genome-scale metabolic model of an organism or community that the file does not name. It holds 16 reactions and 16 genes.
The model file names no subsystems; reactions are grouped by the subsystem or pathway that their identifiers have in BiGG, VMH, KEGG or MetaCyc, so a group may be only a fragment of its pathway.

- 2 methylbutyraldehyde + Nicotinamide adenine dinucleotide - reduced <-> H+ + Isobutanol + Nicotinamide adenine dinucleotide in the cytosol. IBHH, encoded by W298_S161_k141_29_104 or W298_S161_k141_53_20.
- 3-Carboxy-2-hydroxy-4-methylpentanoate + Nicotinamide adenine dinucleotide -> 3-Carboxy-4-methyl-2-oxopentanoate + H+ + Nicotinamide adenine dinucleotide - reduced in the cytosol. 3-isopropylmalate dehydrogenase (EC 1.1.1.85), encoded by W298_S161_k141_117_26 or W298_S161_k141_22_43.
- 3-Carboxy-4-methyl-2-oxopentanoate + H+ -> 4-Methyl-2-oxopentanoate + CO2 in the cytosol. 2-Oxo-4-methyl-3-carboxypentanoate decarboxylation (EC 1.1.1.85), encoded by W298_S161_k141_117_26 or W298_S161_k141_22_43 (can also be spontaneous).
- 2-Oxoglutarate + L-Leucine <-> 4-Methyl-2-oxopentanoate + L-Glutamate in the cytosol. Leucine transaminase (EC 2.6.1.42, 2.6.1.6, 2.6.1.67), encoded by W298_S161_k141_119_53.
- 2-Oxoglutarate + L-Valine <-> 3-Methyl-2-oxobutanoate + L-Glutamate in the cytosol. Valine transaminase (EC 2.6.1.42, 2.6.1.6), encoded by W298_S161_k141_119_53.
- 3-Methyl-2-oxobutanoate + Acetyl-CoA + H2O -> 3-Carboxy-3-hydroxy-4-methylpentanoate + Coenzyme A + H+ in the cytosol. 2-isopropylmalate synthase (EC 2.3.3.13), encoded by W298_S161_k141_117_23.
- 2-Isopropylmaleate + H2O <-> 3-Carboxy-3-hydroxy-4-methylpentanoate in the cytosol. 2-isopropylmalate hydratase (EC 4.2.1.33), encoded by W298_S161_k141_117_24 and W298_S161_k141_117_25.
- 3-Methyl-2-oxobutanoate + L-Alanine <-> Pyruvate + L-Valine in the cytosol. Valine-pyruvate aminotransferase (EC 2.6.1.66), encoded by W298_S161_k141_95_11.
- 2-Oxobutanoate + H+ + Pyruvate -> (S)-2-Aceto-2-hydroxybutanoate + CO2 in the cytosol. 2-aceto-2-hydroxybutanoate synthase (EC 2.2.1.6), encoded by W298_S161_k141_35_165.
- (S)-2-Aceto-2-hydroxybutanoate + H+ + Nicotinamide adenine dinucleotide phosphate - reduced <-> (R)-2,3-Dihydroxy-3-methylpentanoate + Nicotinamide adenine dinucleotide phosphate in the cytosol. Ketol-acid reductoisomerase (2-Acetolactate) (EC 1.1.1.86), encoded by W298_S161_k141_35_166.
- (R)-2,3-Dihydroxy-3-methylpentanoate -> (S)-3-Methyl-2-oxopentanoate + H2O in the cytosol. Dihydroxy-acid dehydratase (2,3-dihydroxy-3-methylpentanoate) (EC 4.2.1.9), encoded by W298_S161_k141_57_73.
- H+ + 2 Pyruvate -> (S)-2-Acetolactate + CO2 in the cytosol. Acetolactate synthase (EC 2.2.1.6), encoded by W298_S161_k141_35_165.
- 3-Carboxy-2-hydroxy-4-methylpentanoate <-> 2-Isopropylmaleate + H2O in the cytosol. 3-isopropylmalate dehydratase (EC 4.2.1.33), encoded by W298_S161_k141_117_24 and W298_S161_k141_117_25.
- Flavin adenine dinucleotide oxidized + 2-methylbutanoyl-CoA -> Trans-2-Methylbut-2-enoyl-CoA + Flavin adenine dinucleotide reduced + 4 H+ in the cytosol. MB2CFO, encoded by W298_S161_k141_53_52 or W298_S161_k141_9_244.
- 2-Methyl-3-oxopropanoate + Coenzyme A + Nicotinamide adenine dinucleotide -> CO2 + Nicotinamide adenine dinucleotide - reduced + Propanoyl-CoA in the cytosol. Methylmalonate semialdehyde dehydrogenase (EC 1.2.1.27), encoded by W298_S161_k141_19_4.
- L-Threonine -> 2-Oxobutanoate + Ammonium in the cytosol. L-threonine deaminase (EC 4.3.1.19), encoded by W298_S161_k141_119_408.